One subsystem of Microbacterium sp. Leaf179 (dtriadis/ModelSEEDpy), a genome-scale metabolic model of Microbacterium sp. Leaf179: 4 reactions.
The model file names no subsystems; reactions are grouped by the subsystem or pathway that their identifiers have in BiGG, VMH, KEGG or MetaCyc, so a group may be only a fragment of its pathway.

1. L-lysine:oxygen 2-oxidoreductase (deaminating), EC 1.4.3.14
   H2O + O2 + L-Lysine → NH3 + H2O2 + 2-Oxo-6-aminocaproate  (cytosol)

2. 6-Amino-2-oxohexanoate cyclation
   2-Oxo-6-aminocaproate → H2O + H+ + delta1-Piperideine-2-carboxylate  (cytosol)

3. 5-Aminopentanoate:2-oxoglutarate aminotransferase, EC 2.6.1.48
   2-Oxoglutarate + 5-Aminopentanoate → L-Glutamate + 5-Oxopentanoate  (cytosol)

4. glutarate-semialdehyde:NAD+ oxidoreductase, EC 1.2.1.20
   5-Oxopentanoate + H2O + NAD → Glutarate + NADH + 2 H+  (cytosol)

Subsystem: Lysine degradation